One subsystem of 1309.331 (emmamglass/PATHGENN), a genome-scale metabolic model of Streptococcus mutans: 6 reactions and 3 genes.
The model file names no subsystems; reactions are grouped by the subsystem or pathway that their identifiers have in BiGG, VMH, KEGG or MetaCyc, so a group may be only a fragment of its pathway.
The model names genes by KEGG entries, such as psuu:Psuf_007680. These are probably homologs, not this organism's own genes.

1. 1-Deoxy-D-xylulose-5-phosphate pyruvate-lyase (carboxylating), EC 2.2.1.7
   Pyruvate + H+ + Glyceraldehyde3-phosphate -> 1-deoxy-D-xylulose5-phosphate + CO2  (cytosol)

2. ATP:4-amino-2-methyl-5-phosphomethylpyrimidine phosphotransferase, EC 2.7.4.7
   ATP + 4-Amino-5-phosphomethyl-2-methylpyrimidine -> ADP + 4-Amino-2-methyl-5-diphosphomethylpyrimidine  (cytosol)

3. 2-Methyl-4-Amino-5-Hydroxymethylpyrimidine-Diphosphate:4-Methyl-5-(2-Phosphoethyl)-Thiazole 2-Methyl-4-Aminopyridine-5-Methenyltransferase, EC 2.5.1.3
   4-Methyl-5--2-phosphoethyl-thiazole + 4-Amino-2-methyl-5-diphosphomethylpyrimidine + H+ -> PPi + Thiamine phosphate  (cytosol)

4. Rxnqt-4191.D, EC 3.1.3.-, 3.1.3.100, 3.1.3.2
   Thiamine phosphate + H2O -> Thiamin + Phosphate + H+  (cytosol)
   Genes: psuu:Psuf_007680 or smu:SMU_351

5. Thiamine Pyrophosphokinase, EC 2.7.6.2
   ATP + Thiamin <-> AMP + TPP + H+  (cytosol)
   Genes: smu:SMU_353

6. Thiamin Diphosphate Phosphohydrolase, EC 3.6.1.15
   H2O + TPP <-> Phosphate + H+ + Thiamine phosphate  (cytosol)
   Genes: psuu:Psuf_007680 or smu:SMU_351

Genes: psuu:Psuf_007680, smu:SMU_351, smu:SMU_353

Subsystem: Thiamine metabolism